Metabolic pathways - Solanum pennellii (part 13 of 14)
KEGG pathway spen01100
Organism: Solanum pennellii (Eukaryotes > Plants > Eudicots > Nightshade family)
Genes are placed on KEGG's reference pathway by orthology. The organism may not use every step.

## Further reactions
  alpha-D-Xylose 1-phosphate <=> UDP-D-xylose. UTP + alpha-D-Xylose 1-phosphate <=> Diphosphate + UDP-D-xylose (R01471, EC 2.7.7.64). Catalysed by UDP-sugar pyrophosphorylase: 107018439.
  Deoxycytidine <=> dCMP. dCMP + H2O <=> Deoxycytidine + Orthophosphate (R01664, EC 3.1.3.5, 3.1.3.89). Catalysed by 5'/3'-nucleotidase: 107015123, 107021838, 107022577, 107023071, 107029256; 5'-deoxynucleotidase: 107018743, 107024151.
  Butanoic acid <=> Butanoyl-CoA. ATP + Butanoic acid + CoA <=> AMP + Diphosphate + Butanoyl-CoA (R01176, EC 6.2.1.2). Catalysed by acetate/butyrate---CoA ligase: 107005763, 107006622.
  Pyridoxal <=> Pyridoxine. Pyridoxine + NADP+ <=> Pyridoxal + NADPH + H+ (R01708, EC 1.1.1.65). Catalysed by pyridoxine 4-dehydrogenase: 107014705.
  Pyridoxal <=> Pyridoxamine. Pyridoxamine + H2O + Oxygen <=> Pyridoxal + Ammonia + Hydrogen peroxide (R01710, EC 1.4.3.5). Catalysed by pyridoxamine 5'-phosphate oxidase: 107018571.
  Pyridoxal <=> Pyridoxine. Pyridoxine + Oxygen <=> Pyridoxal + Hydrogen peroxide (R01711, EC 1.4.3.5). Catalysed by pyridoxamine 5'-phosphate oxidase: 107018571.
  (R)-S-Lactoylglutathione <=> (R)-Lactate. (R)-S-Lactoylglutathione + H2O <=> Glutathione + (R)-Lactate (R01736, EC 3.1.2.6). Catalysed by hydroxyacylglutathione hydrolase: 107023351, 107023616.
  ADP-ribose <=> alpha-D-Ribose 1-phosphate. ADP-ribose + H2O <=> alpha-D-Ribose 1-phosphate + AMP (R01885, EC 3.6.1.21). Catalysed by ADP-sugar diphosphatase: 107028363.
  D-Glucosamine <=> D-Glucosamine 6-phosphate. ATP + D-Glucosamine <=> ADP + D-Glucosamine 6-phosphate (R01961, EC 2.7.1.1). Catalysed by hexokinase: 107003275, 107007676, 107009599, 107014676, 107018433, 107021200.
  (S)-Limonene <=> Geranyl diphosphate. Geranyl diphosphate <=> (S)-Limonene + Diphosphate (R02013, EC 4.2.3.16). Catalysed by (-)-camphene/tricyclene/(4S)-limonene/myrcene synthase: 107012939, 107012948.
  O-Acetyl-L-homoserine <=> L-Homocysteine. O-Acetyl-L-homoserine + Thiosulfate + Thioredoxin + H+ <=> L-Homocysteine + Sulfite + Thioredoxin disulfide + Acetate (R02026). Catalysed by cystathionine gamma-synthase: 107011046.
  Imidazole-4-acetaldehyde <=> Imidazole-4-acetate. Imidazole-4-acetaldehyde + NAD+ + H2O <=> Imidazole-4-acetate + NADH + H+ (R04065, EC 1.2.1.3). Catalysed by aldehyde dehydrogenase (NAD+): 107007514, 107008134, 107008790, 107011414, 107011716, 107014538, 107018675, 107023702, 107028772; aldehyde dehydrogenase family 7 member A1: 107014931.
  5alpha-Pregnane-3,20-dione <=> Progesterone. 5alpha-Pregnane-3,20-dione + NADP+ <=> Progesterone + NADPH + H+ (R02208, EC 1.3.1.22). Catalysed by 3-oxo-5-alpha-steroid 4-dehydrogenase 3 / polyprenol reductase: 107007858.
  Arachidonate <=> Phosphatidylcholine. Phosphatidylcholine + H2O <=> 1-Acyl-sn-glycero-3-phosphocholine + Arachidonate (R01317, EC 3.1.1.4). Catalysed by secretory phospholipase A2: 107026493, 107026494; TAG lipase / steryl ester hydrolase / phospholipase A2 / LPA acyltransferase: 107002460, 107032516.
  Nicotinamide-beta-riboside <=> Nicotinamide D-ribonucleotide. Nicotinamide D-ribonucleotide + H2O <=> Nicotinamide-beta-riboside + Orthophosphate (R02323, EC 3.1.3.5, 3.1.3.-). Catalysed by 5'/3'-nucleotidase: 107015123, 107021838, 107022577, 107023071, 107029256; pyrimidine and pyridine-specific 5'-nucleotidase: 107013225.
  Nicotinamide D-ribonucleotide <=> NAD+. NAD+ + H2O <=> AMP + Nicotinamide D-ribonucleotide (R00103, EC 3.6.1.22, 3.6.1.9). Catalysed by ectonucleotide pyrophosphatase/phosphodiesterase family member 1/3: 107024026; NAD+ diphosphatase: 107023591.
  Nicotinamide D-ribonucleotide <=> NAD+. ATP + Nicotinamide D-ribonucleotide <=> Diphosphate + NAD+ (R00137, EC 2.7.7.1, 2.7.7.18). Catalysed by nicotinamide mononucleotide adenylyltransferase: 107024547.
  Deoxycytidine <=> Deoxyuridine. Deoxycytidine + H2O <=> Deoxyuridine + Ammonia (R02485, EC 3.5.4.5). Catalysed by cytidine deaminase: 107024081.
  Deoxyuridine <=> dUMP. ATP + Deoxyuridine <=> ADP + dUMP (R02099, EC 2.7.1.21). Catalysed by thymidine kinase: 107003065, 107003296.
  Deoxyuridine <=> dUMP. dUMP + H2O <=> Deoxyuridine + Orthophosphate (R02102, EC 3.1.3.5, 3.1.3.89). Catalysed by 5'/3'-nucleotidase: 107015123, 107021838, 107022577, 107023071, 107029256; 5'-deoxynucleotidase: 107018743, 107024151.
  Cinnamaldehyde <=> Cinnamoyl-CoA. Cinnamaldehyde + CoA + NADP+ <=> Cinnamoyl-CoA + NADPH + H+ (R02506, EC 1.2.1.44). Catalysed by cinnamoyl-CoA reductase: 107008093, 107012453, 107017318, 107023856.
  Cinnamoyl-CoA <=> trans-Cinnamate. ATP + trans-Cinnamate + CoA <=> AMP + Diphosphate + Cinnamoyl-CoA (R02255, EC 6.2.1.12). Catalysed by 4-coumarate--CoA ligase: 107004955, 107005580, 107009683, 107014328, 107014702, 107014831, 107015322, 107023844, 107026301, 107027934.
  (R)-S-Lactoylglutathione <=> Methylglyoxal. (R)-S-Lactoylglutathione <=> Glutathione + Methylglyoxal (R02530, EC 4.4.1.5). Catalysed by lactoylglutathione lyase: 107002884, 107007358, 107011785, 107028784.
  Prostaglandin F2alpha <=> Prostaglandin E2. Prostaglandin F2alpha + NADP+ <=> Prostaglandin E2 + NADPH + H+ (R02581, EC 1.1.1.184, 1.1.1.189). Catalysed by carbonyl reductase 1: 107006389, 107013752, 107014799, 107023668.
  Prostaglandin E2 <=> Prostaglandin H2. Prostaglandin H2 <=> Prostaglandin E2 (R02265, EC 5.3.99.3). Catalysed by microsomal prostaglandin-E synthase 2: 107015729; cytosolic prostaglandin-E synthase: 107006052.
  N-Trimethyl-2-aminoethylphosphonate <=> CMP-N-trimethyl-2-aminoethylphosphonate. CTP + N-Trimethyl-2-aminoethylphosphonate <=> Diphosphate + CMP-N-trimethyl-2-aminoethylphosphonate (R02590, EC 2.7.7.15). Catalysed by choline-phosphate cytidylyltransferase: 107011345.
  beta-D-Fructose 2,6-bisphosphate <=> beta-D-Fructose 6-phosphate. beta-D-Fructose 2,6-bisphosphate + H2O <=> beta-D-Fructose 6-phosphate + Orthophosphate (R02731, EC 3.1.3.46). Catalysed by 6-phosphofructo-2-kinase / fructose-2,6-biphosphatase 3: 107023158.
  beta-D-Fructose 6-phosphate <=> alpha-D-Glucose 6-phosphate. alpha-D-Glucose 6-phosphate <=> beta-D-Fructose 6-phosphate (R02740, EC 5.3.1.9). Catalysed by glucose-6-phosphate isomerase: 107007136.
  2-Deoxy-D-ribose 5-phosphate <=> Deoxyribose. 2-Deoxy-D-ribose 5-phosphate + ADP <=> Deoxyribose + ATP (R02750, EC 2.7.1.15). Catalysed by ribokinase: 107025986.
  3-Oxoacyl-[acyl-carrier protein] <=> (3R)-3-Hydroxyacyl-[acyl-carrier protein]. (3R)-3-Hydroxyacyl-[acyl-carrier protein] + NADP+ <=> 3-Oxoacyl-[acyl-carrier protein] + NADPH + H+ (R02767, EC 1.1.1.100). Catalysed by 3-oxoacyl-[acyl-carrier protein] reductase: 107019027, 107021005, 107021538, 107023596, 107027060.
  (3R)-3-Hydroxyacyl-[acyl-carrier protein] <=> trans-2,3-Dehydroacyl-[acyl-carrier protein]. (3R)-3-Hydroxyacyl-[acyl-carrier protein] <=> trans-2,3-Dehydroacyl-[acyl-carrier protein] + H2O (R10208, EC 4.2.1.59). Catalysed by 3-hydroxyacyl-[acyl-carrier-protein] dehydratase: 107026610.
  UDPMurNAc(oyl-L-Ala-D-gamma-Glu-L-Lys-D-Ala-D-Ala) <=> MurAc(oyl-L-Ala-D-gamma-Glu-L-Lys-D-Ala-D-Ala)-diphospho-undecaprenol. UDPMurNAc(oyl-L-Ala-D-gamma-Glu-L-Lys-D-Ala-D-Ala) + di-trans,poly-cis-Undecaprenyl phosphate <=> UMP + MurAc(oyl-L-Ala-D-gamma-Glu-L-Lys-D-Ala-D-Ala)-diphospho-undecaprenol (R05629, EC 2.7.8.13). Catalysed by phospho-N-acetylmuramoyl-pentapeptide-transferase: 107011498.
  MurAc(oyl-L-Ala-D-gamma-Glu-L-Lys-D-Ala-D-Ala)-diphospho-undecaprenol <=> Undecaprenyl-diphospho-N-acetylmuramoyl-(N-acetylglucosamine)-L-alanyl-gamma-D-glutamyl-L-lysyl-D-alanyl-D-alanine. MurAc(oyl-L-Ala-D-gamma-Glu-L-Lys-D-Ala-D-Ala)-diphospho-undecaprenol + UDP-N-acetyl-alpha-D-glucosamine <=> Undecaprenyl-diphospho-N-acetylmuramoyl-(N-acetylglucosamine)-L-alanyl-gamma-D-glutamyl-L-lysyl-D-alanyl-D-alanine + UDP (R05662, EC 2.4.1.227). Catalysed by UDP-N-acetylglucosamine--N-acetylmuramyl-(pentapeptide) pyrophosphoryl-undecaprenol N-acetylglucosamine transferase: 107015450.
  XTP <=> Xanthosine 5'-phosphate. XTP + H2O <=> Xanthosine 5'-phosphate + Diphosphate (R02720, EC 3.6.1.66). Catalysed by XTP/dITP diphosphohydrolase: 107031118.
  Tropine <=> Tropinone. Tropine + NADP+ <=> Tropinone + NADPH + H+ (R02832, EC 1.1.1.206). Catalysed by tropinone reductase I: 107012325, 107012924, 107017193, 107021721, 107022681, 107023765, 107029382, 107029472, 107030622, 107030717, 107032344, 107032514.
  Pantetheine <=> Pantetheine 4'-phosphate. ATP + Pantetheine <=> ADP + Pantetheine 4'-phosphate (R02971, EC 2.7.1.33). Catalysed by type II pantothenate kinase: 107020857.
  Leukotriene B4 <=> Leukotriene A4. Leukotriene A4 + H2O <=> Leukotriene B4 (R03057, EC 3.3.2.6). Catalysed by leukotriene-A4 hydrolase: 107016157.
  3-Mercaptolactate <=> Mercaptopyruvate. 3-Mercaptolactate + NAD+ <=> Mercaptopyruvate + NADH + H+ (R03104, EC 1.1.1.27). Catalysed by L-lactate dehydrogenase: 107027161, 107027989.
  Kaempferol <=> Dihydrokaempferol. Dihydrokaempferol + 2-Oxoglutarate + Oxygen <=> Kaempferol + Succinate + CO2 + H2O (R03126, EC 1.14.20.6). Catalysed by flavonol synthase: 107004995.
  O-Acetyl-L-homoserine <=> L-Cystathionine. O-Acetyl-L-homoserine + L-Cysteine <=> L-Cystathionine + Acetate (R03217, EC 2.5.1.48). Catalysed by cystathionine gamma-synthase: 107011046.
  4-Trimethylammoniobutanal <=> 4-Trimethylammoniobutanoate. 4-Trimethylammoniobutanal + NAD+ + H2O <=> 4-Trimethylammoniobutanoate + NADH + H+ (R03283, EC 1.2.1.3). Catalysed by aldehyde dehydrogenase (NAD+): 107007514, 107008134, 107008790, 107011414, 107011716, 107014538, 107018675, 107023702, 107028772; aldehyde dehydrogenase family 7 member A1: 107014931.
  1D-myo-Inositol 3,4,5,6-tetrakisphosphate <=> 1D-myo-Inositol 1,3,4,5,6-pentakisphosphate. ATP + 1D-myo-Inositol 3,4,5,6-tetrakisphosphate <=> ADP + 1D-myo-Inositol 1,3,4,5,6-pentakisphosphate (R03479, EC 2.7.1.134). Catalysed by inositol-1,3,4-trisphosphate 5/6-kinase / inositol-tetrakisphosphate 1-kinase: 107005342, 107013010, 107013860, 107015624, 107021629, 107026836, 107027164.
  2-Hydroxyglutarate <=> 2-Oxoglutarate. 2-Hydroxyglutarate + FAD <=> 2-Oxoglutarate + FADH2 (R03534, EC 1.1.99.2). Catalysed by 2-hydroxyglutarate dehydrogenase: 107031969.
  3'-AMP <=> Adenosine. 3'-AMP + H2O <=> Adenosine + Orthophosphate (R01562, EC 3.1.3.6). Catalysed by 5'/3'-nucleotidase: 107015123, 107021838, 107022577, 107023071, 107029256.
  3'-UMP <=> Uridine. 3'-UMP + H2O <=> Uridine + Orthophosphate (R01877, EC 3.1.3.6). Catalysed by 5'/3'-nucleotidase: 107015123, 107021838, 107022577, 107023071, 107029256.
  Cyanate <=> Carbamate. Cyanate + H+ + HCO3- <=> CO2 + Carbamate (R03546, EC 4.2.1.104). Catalysed by cyanate lyase: 107029378.
  Carbamate <=> Carbamoyl phosphate. ATP + Carbamate <=> ADP + Carbamoyl phosphate (R01395, EC 6.3.5.5). Catalysed by carbamoyl-phosphate synthase large subunit: 107023036; carbamoyl-phosphate synthase small subunit: 107014898.
  L-Selenocysteine <=> L-Alanine + Hydrogen selenide. L-Selenocysteine + Reduced acceptor <=> Hydrogen selenide + L-Alanine + Acceptor (R03599, EC 4.4.1.16). Catalysed by cysteine desulfurase / selenocysteine lyase: 107020654.
  (9Z,11E)-(13S)-13-Hydroperoxyoctadeca-9,11-dienoic acid <=> Linoleate. Linoleate + Oxygen <=> (9Z,11E)-(13S)-13-Hydroperoxyoctadeca-9,11-dienoic acid (R03626, EC 1.13.11.12). Catalysed by lipoxygenase: 107011715, 107012058, 107014949, 107020487, 107025511, 107029284.
  Linoleate <=> Phosphatidylcholine. Phosphatidylcholine + H2O <=> 1-Acyl-sn-glycero-3-phosphocholine + Linoleate (R07064, EC 3.1.1.4). Catalysed by secretory phospholipase A2: 107026493, 107026494; TAG lipase / steryl ester hydrolase / phospholipase A2 / LPA acyltransferase: 107002460, 107032516.
  Glutaminyl-tRNA <=> L-Glutamine. ATP + L-Glutamine + tRNA(Gln) <=> AMP + Diphosphate + Glutaminyl-tRNA (R03652, EC 6.1.1.18). Catalysed by glutaminyl-tRNA synthetase: 107020566.
  Aminoacetone <=> Methylglyoxal. Aminoacetone + H2O + Oxygen <=> Methylglyoxal + Ammonia + Hydrogen peroxide (R02529, EC 1.4.3.21). Catalysed by primary-amine oxidase: 107012994, 107020357, 107022669, 107027112, 107028398, 107030474, 107030611.
  Phylloquinone <=> Phylloquinol. Phylloquinone + NADH + H+ <=> Phylloquinol + NAD+ (R03816, EC 1.6.5.2). Catalysed by NAD(P)H dehydrogenase (quinone): 107001691, 107007747, 107008480, 107008778, 107013108, 107014006, 107021561, 107032002.
  Tryparedoxin <=> Tryparedoxin disulfide. 2'-Deoxyribonucleoside diphosphate + Tryparedoxin disulfide + H2O <=> Ribonucleoside diphosphate + Tryparedoxin (R08363, EC 1.17.4.1). Catalysed by ribonucleoside-diphosphate reductase subunit M1: 107015598, 107017905; ribonucleoside-diphosphate reductase subunit M2: 107008659, 107011918.
  Protein lysine <=> Protein N6-methyl-L-lysine. Protein lysine + S-Adenosyl-L-methionine <=> Protein N6-methyl-L-lysine + S-Adenosyl-L-homocysteine (R03875, EC 2.1.1.354, 2.1.1.355, 2.1.1.356, 2.1.1.357, 2.1.1.368, 2.1.1.369, 2.1.1.60). Catalysed by [histone H3]-lysine9 N-trimethyltransferase EHMT: 107005164, 107008776, 107023216; [histone H3]-lysine4/36 N-trimethyltransferase SMYD: 107023306; [histone H3]-lysine27 N-trimethyltransferase EZH2: 107001506; [histone H3]-lysine36 N-dimethyltransferase SETMAR: 107009319; calmodulin-lysine N-methyltransferase: 107014586; [histone H3]-lysine4 N-trimethyltransferase ATXR3: 107025802; [histone H3]-lysine9 N-dimethyltransferase: 107002240, 107031702; [histone H3]-lysine27 N-methyltransferase: 107003477, 107012768.
  Protein N6-methyl-L-lysine <=> Protein N6,N6-dimethyl-L-lysine. S-Adenosyl-L-methionine + Protein N6-methyl-L-lysine <=> S-Adenosyl-L-homocysteine + Protein N6,N6-dimethyl-L-lysine (R04866, EC 2.1.1.354, 2.1.1.355, 2.1.1.356, 2.1.1.357, 2.1.1.368, 2.1.1.60). Catalysed by [histone H3]-lysine9 N-trimethyltransferase EHMT: 107005164, 107008776, 107023216; [histone H3]-lysine4/36 N-trimethyltransferase SMYD: 107023306; [histone H3]-lysine27 N-trimethyltransferase EZH2: 107001506; [histone H3]-lysine36 N-dimethyltransferase SETMAR: 107009319; calmodulin-lysine N-methyltransferase: 107014586; [histone H3]-lysine4 N-trimethyltransferase ATXR3: 107025802; [histone H3]-lysine9 N-dimethyltransferase: 107002240, 107031702.
  Protein N6,N6-dimethyl-L-lysine <=> Protein N6,N6,N6-trimethyl-L-lysine. S-Adenosyl-L-methionine + Protein N6,N6-dimethyl-L-lysine <=> S-Adenosyl-L-homocysteine + Protein N6,N6,N6-trimethyl-L-lysine (R04867, EC 2.1.1.354, 2.1.1.355, 2.1.1.356, 2.1.1.60). Catalysed by [histone H3]-lysine9 N-trimethyltransferase EHMT: 107005164, 107008776, 107023216; [histone H3]-lysine4/36 N-trimethyltransferase SMYD: 107023306; [histone H3]-lysine27 N-trimethyltransferase EZH2: 107001506; calmodulin-lysine N-methyltransferase: 107014586; [histone H3]-lysine4 N-trimethyltransferase ATXR3: 107025802.
  Glutaminyl-tRNA <=> L-Glutamyl-tRNA(Gln). Glutaminyl-tRNA + L-Glutamate + Orthophosphate + ADP <=> L-Glutamyl-tRNA(Gln) + L-Glutamine + ATP + H2O (R03905, EC 6.3.5.7). Catalysed by aspartyl-tRNA(Asn)/glutamyl-tRNA(Gln) amidotransferase subunit A: 107002614; aspartyl-tRNA(Asn)/glutamyl-tRNA(Gln) amidotransferase subunit B: 107031305; aspartyl-tRNA(Asn)/glutamyl-tRNA(Gln) amidotransferase subunit C: 107024193.
  1,4-beta-D-Xylan <=> UDP-D-xylose. UDP-D-xylose + 1,4-beta-D-Xylan <=> UDP + 1,4-beta-D-Xylan (R03928, EC 2.4.2.24). Catalysed by 1,4-beta-D-xylan synthase: 107031542.
  3'-CMP <=> Cytidine. 3'-CMP + H2O <=> Cytidine + Orthophosphate (R02370, EC 3.1.3.6). Catalysed by 5'/3'-nucleotidase: 107015123, 107021838, 107022577, 107023071, 107029256.
  3-Hydroxyisovaleryl-CoA <=> 3-Methylcrotonyl-CoA. 3-Hydroxyisovaleryl-CoA <=> 3-Methylcrotonyl-CoA + H2O (R04137, EC 4.2.1.17). Catalysed by enoyl-CoA hydratase: 107008002.
  Globoside <=> alpha-D-Galactosyl-(1->4)-beta-D-galactosyl-(1->4)-beta-D-glucosyl-(1<->1)-ceramide. alpha-D-Galactosyl-(1->4)-beta-D-galactosyl-(1->4)-beta-D-glucosyl-(1<->1)-ceramide + N-Acetyl-D-galactosamine <=> Globoside + H2O (R04184, EC 3.2.1.52). Catalysed by hexosaminidase: 107005002, 107014656, 107020636.
  alpha-D-Galactosyl-(1->4)-beta-D-galactosyl-(1->4)-beta-D-glucosyl-(1<->1)-ceramide <=> Lactosylceramide. alpha-D-Galactosyl-(1->4)-beta-D-galactosyl-(1->4)-beta-D-glucosyl-(1<->1)-ceramide + H2O <=> D-Galactose + Lactosylceramide (R03618, EC 3.2.1.22). Catalysed by alpha-galactosidase: 107012552, 107015933, 107021283.
  (2S,3S)-3-Hydroxy-2-methylbutanoyl-CoA <=> 2-Methylbut-2-enoyl-CoA. (2S,3S)-3-Hydroxy-2-methylbutanoyl-CoA <=> 2-Methylbut-2-enoyl-CoA + H2O (R04204, EC 4.2.1.17). Catalysed by enoyl-CoA hydratase: 107008002.
  2-Methylbut-2-enoyl-CoA <=> (S)-2-Methylbutanoyl-CoA. (S)-2-Methylbutanoyl-CoA + Acceptor <=> 2-Methylbut-2-enoyl-CoA + Reduced acceptor (R03172, EC 1.3.8.7). Catalysed by acyl-CoA dehydrogenase: 107005202, 107020529.
  2-Aminoethylphosphonate <=> CMP-2-aminoethylphosphonate. CTP + 2-Aminoethylphosphonate <=> Diphosphate + CMP-2-aminoethylphosphonate (R04247, EC 2.7.7.14). Catalysed by ethanolamine-phosphate cytidylyltransferase: 107002564, 107019706, 107026442.
  CMP-2-aminoethylphosphonate <=> Diacylglyceryl-2-aminoethylphosphonate. CMP-2-aminoethylphosphonate + 1,2-Diacyl-sn-glycerol <=> CMP + Diacylglyceryl-2-aminoethylphosphonate (R04920, EC 2.7.8.1). Catalysed by ethanolaminephosphotransferase: 107019799.
  O-1-Alk-1-enyl-2-acyl-sn-glycero-3-phosphoethanolamine <=> 1-Alkenyl-2-acylglycerol. O-1-Alk-1-enyl-2-acyl-sn-glycero-3-phosphoethanolamine + H2O <=> 1-Alkenyl-2-acylglycerol + Ethanolamine phosphate (R07381, EC 3.1.4.3). Catalysed by phospholipase C: 107008090, 107012102, 107029460.
  O-1-Alk-1-enyl-2-acyl-sn-glycero-3-phosphoethanolamine <=> 1-Alkenyl-2-acylglycerol. O-1-Alk-1-enyl-2-acyl-sn-glycero-3-phosphoethanolamine + CMP <=> 1-Alkenyl-2-acylglycerol + CDP-ethanolamine (R07384, EC 2.7.8.1). Catalysed by ethanolaminephosphotransferase: 107019799.
  O-1-Alk-1-enyl-2-acyl-sn-glycero-3-phosphoethanolamine <=> 2-Acyl-1-(1-alkenyl)-sn-glycero-3-phosphate. O-1-Alk-1-enyl-2-acyl-sn-glycero-3-phosphoethanolamine + H2O <=> 2-Acyl-1-(1-alkenyl)-sn-glycero-3-phosphate + Ethanolamine (R07385, EC 3.1.4.4). Catalysed by phospholipase D1/2: 107001827, 107007662, 107007767, 107007945, 107009422, 107011333, 107012162, 107013926, 107015152, 107017607, 107023178, 107025851, 107027070, 107028403, 107029002, 107032676; phospholipase D3/4: 107026699.
  Phosphatidylinositol-3,4,5-trisphosphate <=> 1-Phosphatidyl-D-myo-inositol 4,5-bisphosphate. Phosphatidylinositol-3,4,5-trisphosphate + H2O <=> 1-Phosphatidyl-D-myo-inositol 4,5-bisphosphate + Orthophosphate (R04513, EC 3.1.3.67). Catalysed by phosphatidylinositol-3,4,5-trisphosphate 3-phosphatase and dual-specificity protein phosphatase PTEN: 107004237, 107011991, 107013932.
  D-Galactosyl-N-acetyl-D-galactosaminyl-(N-acetylneuraminyl)-D-galactosyl-D-glucosylceramide <=> N-Acetyl-D-galactosaminyl-(N-acetylneuraminyl)-D-galactosyl-D-glucosylceramide. D-Galactosyl-N-acetyl-D-galactosaminyl-(N-acetylneuraminyl)-D-galactosyl-D-glucosylceramide + H2O <=> N-Acetyl-D-galactosaminyl-(N-acetylneuraminyl)-D-galactosyl-D-glucosylceramide + D-Galactose (R04633, EC 3.2.1.23). Catalysed by beta-galactosidase: 107023295.
  N-Acetyl-D-galactosaminyl-(N-acetylneuraminyl)-D-galactosyl-D-glucosylceramide <=> GM3. N-Acetyl-D-galactosaminyl-(N-acetylneuraminyl)-D-galactosyl-D-glucosylceramide + H2O <=> GM3 + N-Acetyl-D-galactosamine (R04586, EC 3.2.1.52). Catalysed by hexosaminidase: 107005002, 107014656, 107020636.
  5-Hydroxyindoleacetaldehyde <=> 5-Hydroxyindoleacetate. 5-Hydroxyindoleacetaldehyde + NAD+ + H2O <=> 5-Hydroxyindoleacetate + H+ + NADH (R04903, EC 1.2.1.3). Catalysed by aldehyde dehydrogenase (NAD+): 107007514, 107008134, 107008790, 107011414, 107011716, 107014538, 107018675, 107023702, 107028772; aldehyde dehydrogenase family 7 member A1: 107014931.
  5-Hydroxykynurenamine <=> 5-Hydroxykynurenine. 5-Hydroxykynurenamine + CO2 <=> 5-Hydroxykynurenine (R04909, EC 4.1.1.28). Catalysed by aromatic-L-amino-acid/L-tryptophan decarboxylase: 107024623, 107024697, 107031654.
  L-Selenocysteine <=> L-Selenocystathionine. O-Phosphorylhomoserine + L-Selenocysteine <=> L-Selenocystathionine + Orthophosphate (R04944, EC 2.5.1.48). Catalysed by cystathionine gamma-synthase: 107011046.
  L-Selenocystathionine <=> Selenohomocysteine. L-Selenocystathionine + H2O <=> Selenohomocysteine + Ammonia + Pyruvate (R04941, EC 4.4.1.13). Catalysed by cysteine-S-conjugate beta-lyase: 107002733.
  Selenohomocysteine <=> L-Selenomethionine. Selenohomocysteine + 5-Methyltetrahydropteroyltri-L-glutamate <=> L-Selenomethionine + Tetrahydropteroyltri-L-glutamate (R09365, EC 2.1.1.14). Catalysed by 5-methyltetrahydropteroyltriglutamate--homocysteine methyltransferase: 107002117, 107007971.
  L-Selenomethionine <=> Methaneselenol. L-Selenomethionine + H2O <=> Methaneselenol + Ammonia + 2-Oxobutanoate (R04770, EC 4.4.1.11). Catalysed by methionine-gamma-lyase: 107028083, 107028327.
  L-Selenomethionine <=> Se-Methylselenomethionine. S-Adenosyl-L-methionine + L-Selenomethionine <=> S-Adenosyl-L-homocysteine + Se-Methylselenomethionine (R04772, EC 2.1.1.12). Catalysed by methionine S-methyltransferase: 107006489.
  L-Selenomethionine <=> Selenomethionyl-tRNA(Met). ATP + L-Selenomethionine + tRNA(Met) <=> AMP + Diphosphate + Selenomethionyl-tRNA(Met) (R04773, EC 6.1.1.10). Catalysed by methionyl-tRNA synthetase: 107020709, 107025969.
  L-Selenocysteine <=> L-Selenocystathionine. O-Succinyl-L-homoserine + L-Selenocysteine <=> L-Selenocystathionine + Succinate (R04946, EC 2.5.1.48). Catalysed by cystathionine gamma-synthase: 107011046.
  GA1 <=> GA2. GA1 + H2O <=> GA2 + D-Galactose (R05112, EC 3.2.1.23). Catalysed by beta-galactosidase: 107023295.
  GA2 <=> Lactosylceramide. GA2 + H2O <=> Lactosylceramide + N-Acetyl-D-galactosamine (R03492, EC 3.2.1.52). Catalysed by hexosaminidase: 107005002, 107014656, 107020636.
  Guanosine 3'-phosphate <=> Guanosine. Guanosine 3'-phosphate + H2O <=> Guanosine + Orthophosphate (R02148, EC 3.1.3.6). Catalysed by 5'/3'-nucleotidase: 107015123, 107021838, 107022577, 107023071, 107029256.
  trans-3-Chloroacrylic acid <=> trans-3-Chloroallyl aldehyde. trans-3-Chloroallyl aldehyde + H2O <=> trans-3-Chloroacrylic acid + 2 H+ (R05237, EC 1.2.1.3). Catalysed by aldehyde dehydrogenase (NAD+): 107007514, 107008134, 107008790, 107011414, 107011716, 107014538, 107018675, 107023702, 107028772.
  trans-3-Chloroallyl aldehyde <=> trans-3-Chloro-2-propene-1-ol. trans-3-Chloro-2-propene-1-ol + NAD+ <=> trans-3-Chloroallyl aldehyde + NADH + H+ (R05233, EC 1.1.1.1). Catalysed by alcohol dehydrogenase: 107021143, 107026678, 107031985; S-(hydroxymethyl)glutathione dehydrogenase / alcohol dehydrogenase: 107002967, 107005347, 107012913, 107015605, 107017212, 107017227, 107017243, 107031395.
  cis-3-Chloroacrylic acid <=> cis-3-Chloroallyl aldehyde. cis-3-Chloroallyl aldehyde + H2O <=> cis-3-Chloroacrylic acid + 2 H+ (R05238, EC 1.2.1.3). Catalysed by aldehyde dehydrogenase (NAD+): 107007514, 107008134, 107008790, 107011414, 107011716, 107014538, 107018675, 107023702, 107028772.
  cis-3-Chloroallyl aldehyde <=> cis-3-Chloro-2-propene-1-ol. cis-3-Chloro-2-propene-1-ol + NAD+ <=> cis-3-Chloroallyl aldehyde + NADH + H+ (R05234, EC 1.1.1.1). Catalysed by alcohol dehydrogenase: 107021143, 107026678, 107031985; S-(hydroxymethyl)glutathione dehydrogenase / alcohol dehydrogenase: 107002967, 107005347, 107012913, 107015605, 107017212, 107017227, 107017243, 107031395.
  Chloroacetic acid <=> Chloroacetaldehyde. Chloroacetaldehyde + NAD+ + H2O <=> Chloroacetic acid + NADH + H+ (R05286, EC 1.2.1.3). Catalysed by aldehyde dehydrogenase (NAD+): 107007514, 107008134, 107008790, 107011414, 107011716, 107014538, 107018675, 107023702, 107028772.
  1-Phosphatidyl-1D-myo-inositol 3,5-bisphosphate <=> 1-Phosphatidyl-1D-myo-inositol 3-phosphate. ATP + 1-Phosphatidyl-1D-myo-inositol 3-phosphate <=> ADP + 1-Phosphatidyl-1D-myo-inositol 3,5-bisphosphate (R05802, EC 2.7.1.150). Catalysed by 1-phosphatidylinositol-3-phosphate 5-kinase: 107004820, 107007392, 107014323, 107017696, 107020290, 107023162, 107025653.
  L-Allothreonine <=> Glycine. L-Allothreonine <=> Glycine + Acetaldehyde (R06171, EC 4.1.2.48). Catalysed by threonine aldolase: 107015676.
  Kaempferol <=> Quercetin. Kaempferol + [Reduced NADPH---hemoprotein reductase] + Oxygen <=> Quercetin + [Oxidized NADPH---hemoprotein reductase] + H2O (R06538, EC 1.14.14.82). Catalysed by flavonoid 3'-monooxygenase: F3'H.
  (-)-Epicatechin <=> Cyanidin. (-)-Epicatechin + 2 NADP+ <=> Cyanidin + 2 NADPH + H+ (R06542, EC 1.3.1.77). Catalysed by anthocyanidin reductase: 107012467.
  Cyanidin <=> Leucocyanidin. Cyanidin + Succinate + CO2 + 2 H2O <=> Leucocyanidin + 2-Oxoglutarate + Oxygen + H+ (R05036, EC 1.14.20.4). Catalysed by anthocyanidin synthase: ANS.
  Leucocyanidin <=> Taxifolin. Leucocyanidin + NADP+ <=> Taxifolin + NADPH + H+ (R03636, EC 1.1.1.219). Catalysed by bifunctional dihydroflavonol 4-reductase/flavanone 4-reductase: DFR.
  Leucocyanidin <=> Taxifolin. Leucocyanidin + 2-Oxoglutarate + Oxygen <=> Taxifolin + Succinate + CO2 + H2O (R05723, EC 1.14.20.4). Catalysed by anthocyanidin synthase: ANS.
  4-(1-Methyl-2-pyrrolidinyl)-3-oxobutanoate <=> Tropinone (R06733). Catalysed by ecgonone synthase: 107001763, 107032483.
  1-(1-Alkenyl)-sn-glycero-3-phosphoethanolamine <=> O-1-Alk-1-enyl-2-acyl-sn-glycero-3-phosphoethanolamine. O-1-Alk-1-enyl-2-acyl-sn-glycero-3-phosphoethanolamine + H2O <=> 1-(1-Alkenyl)-sn-glycero-3-phosphoethanolamine + Carboxylate (R07379, EC 3.1.1.4). Catalysed by secretory phospholipase A2: 107026493, 107026494; TAG lipase / steryl ester hydrolase / phospholipase A2 / LPA acyltransferase: 107002460, 107032516.
  Teasterone <=> Cathasterone. Cathasterone + Oxygen + Reduced acceptor <=> Teasterone + H2O + Acceptor (R07431, EC 1.14.-.-). Catalysed by 3-epi-6-deoxocathasterone 23-monooxygenase: 107009038; 3-epi-6-deoxocathasterone 23-monooxygenase: 107014078.
  Cathasterone <=> 6-Oxocampestanol. 6-Oxocampestanol + Oxygen + NADPH <=> Cathasterone + NADP+ + H2O (R07430, EC 1.14.13.-). Catalysed by steroid 22S-hydroxylase: 107009445.
  Campestanol <=> 6-Deoxocathasterone. Campestanol + Oxygen + [Reduced NADPH---hemoprotein reductase] <=> 6-Deoxocathasterone + [Oxidized NADPH---hemoprotein reductase] + H2O (R07454, EC 1.14.14.178). Catalysed by steroid 22S-hydroxylase: 107009445; steroid 22S-hydroxylase: 107010789, 107024375.
  Typhasterol <=> Castasterone. Typhasterol + NADPH + H+ + Oxygen <=> Castasterone + NADP+ + H2O (R07470, EC 1.14.-.-). Catalysed by typhasterol/6-deoxotyphasterol 2alpha-hydroxylase: 107012233, 107012542.
  Brassinolide <=> Castasterone. Castasterone + [Reduced NADPH---hemoprotein reductase] + Oxygen <=> Brassinolide + [Oxidized NADPH---hemoprotein reductase] + 2 H2O (R07471, EC 1.14.14.180). Catalysed by brassinosteroid 6-oxygenase / brassinolide synthase: 107010718.
  9-cis-Retinol <=> 9-cis-Retinal. 9-cis-Retinol + NADP+ <=> 9-cis-Retinal + NADPH + H+ (R08383, EC 1.1.1.-). Catalysed by dehydrogenase/reductase SDR family member 4: 107015731.
  Tropine <=> Littorine. Tropine + Phenyllactylglucose <=> Littorine + D-Glucose (R08432, EC 2.4.1.400). Catalysed by littorine synthase: 107018611.
  N-Acetyl-D-galactosamine <=> N-Acetyl-alpha-D-galactosamine 1-phosphate. N-Acetyl-D-galactosamine + ATP <=> N-Acetyl-alpha-D-galactosamine 1-phosphate + ADP (R08967, EC 2.7.1.157). Catalysed by N-acetylgalactosamine kinase: 107008513.
  7(1)-Hydroxychlorophyll a <=> Chlorophyll b. 7(1)-Hydroxychlorophyll a + NAD+ <=> Chlorophyll b + NADH + H+ (R09069, EC 1.1.1.294). Catalysed by chlorophyll(ide) b reductase: 107020324, 107026113.
  Chlorophyll b <=> Chlorophyllide b. Chlorophyllide b + Phytyl diphosphate <=> Chlorophyll b + Diphosphate (R09067, EC 2.5.1.62). Catalysed by chlorophyll/bacteriochlorophyll a synthase: 107031547.
